ecoli_k12 (kshitijtandon/fisabio-gapseq-workshop): glycerophosphodiester degradation
Organism: an organism or community that the file does not name
12 reactions and 5 genes.

reaction | equation | compartment | EC | gene rule | PMID
sn-Glycero-3-phosphocholine glycerophosphohydrolase | H2O + Glycerophosphocholine => H+ + Choline + Glycerol-3-phosphate | cytosol | 3.1.4.46 | NP_416742.1 | -
glycerol-3-phosphate dehydrogenase (menaquinone 7) | Glycerol-3-phosphate + Menaquinone 7 => Glycerone-phosphate + mql7 | cytosol | 1.1.5.3 | NP_416744.1 and NP_416745.1 and NP_416746.1 and NP_417884.1 | -
sn-glycerol 3-phosphate:ubiquinone-8 oxidoreductase | Glycerol-3-phosphate + Ubiquinone-8 => Glycerone-phosphate + Ubiquinol-8 | cytosol | 1.1.5.3 | NP_416744.1 and NP_416745.1 and NP_416746.1 and NP_417884.1 | -
glycerol-3-phosphate dehydrogenase (menaquinone-8) | Glycerol-3-phosphate + Menaquinone 8 => Glycerone-phosphate + Menaquinol 8 | cytosol | 1.1.5.3 | NP_416744.1 and NP_416745.1 and NP_416746.1 and NP_417884.1 | -
anaerobic glycerol-3-phosphate dehydrogenase | Glycerol-3-phosphate + 2-Demethylmenaquinone 8 => Glycerone-phosphate + 2-Demethylmenaquinol 8 | cytosol | 1.1.5.3 | NP_416744.1 and NP_416745.1 and NP_416746.1 and NP_417884.1 | -
glycerol-3-phosphate dehydrogenase (methylmenaquinone 7) | Glycerol-3-phosphate + methylmenaquinone 7 => Glycerone-phosphate + methymenaquinol 7 | cytosol | 1.1.5.3 | NP_416744.1 and NP_416745.1 and NP_416746.1 and NP_417884.1 | -
sn-glycerol 3-phosphate:ubiquinone oxidoreductase | Glycerol-3-phosphate + Q => Glycerone-phosphate + QH2 | cytosol | 1.1.5.3 | NP_416744.1 and NP_416745.1 and NP_416746.1 and NP_417884.1 | -
sn-glycerol 3-phosphate:quinone oxidoreductase | Glycerol-3-phosphate + Chinone => Glycerone-phosphate + Quinol | cytosol | 1.1.5.3 | NP_416744.1 and NP_416745.1 and NP_416746.1 and NP_417884.1 | -
1-(sn-glycero-3-phospho)-1D-myo-inositol glycerophosphohydrolase | H2O + sn-glycero-3-Phospho-1-inositol => H+ + Glycerol-3-phosphate + L-Inositol | cytosol | 3.1.4.46 | NP_416742.1 | -
sn-Glycero-3-phosphoethanolamine glycerophosphohydrolase | H2O + Glycerophosphoethanolamine => H+ + Aminoethanol + Glycerol-3-phosphate | cytosol | 3.1.4.46 | NP_416742.1 | -
Glycerophosphodiester phosphodiesterase (Glycerophosphoserine) | H2O + Glycerophosphoserine => H+ + L-Serine + Glycerol-3-phosphate | cytosol | 3.1.4.46 | NP_416742.1 | -
Glycerophosphodiester phosphodiesterase (Glycerophosphoglycerol) | H2O + Glycerophosphoglycerol => H+ + Glycerol-3-phosphate + Glycerol | cytosol | 3.1.4.46 | NP_416742.1 | -

Genes: NP_416742.1, NP_416744.1, NP_416745.1, NP_416746.1, NP_417884.1